Coxiella_burnetii_RSA_493_SEED_model (dengxiao01/model_contorl): Lysine biosynthesis
Organism: Coxiella burnetii RSA 493
3 reactions and 2 genes.
The model file names no subsystems; reactions are grouped by the subsystem or pathway that their identifiers have in BiGG, VMH, KEGG or MetaCyc, so a group may be only a fragment of its pathway.

1. mnxr108820c3, EC 3.5.99.-
   (S)-2-amino-6-oxoheptanedioate → H(+) + (S)-2,3,4,5-tetrahydrodipicolinate + H2O  (cytoplasm)
   Genes: none (spontaneous)
   Rhea 24797, 24798; KEGG R04336; MetaNetX MNXR108820

2. mnxr147821c3, EC 6.3.2.13
   ATP + meso-2,6-diaminoheptanedioate + UDP-N-acetyl-alpha-D-muramoyl-L-alanyl-D-glutamate → UDP-N-acetyl-alpha-D-muramoyl-L-alanyl-gamma-D-glutamyl-meso-2,6-diaminoheptanedioate + H(+) + ADP + phosphate  (cytoplasm)
   Genes: peg.117
   Rhea 23676, 23677; KEGG R02788; MetaNetX MNXR147821

3. mnxr148841c3, EC 6.3.2.10, 6.3.2.15
   D-alanyl-D-alanine + UDP-N-acetyl-alpha-D-muramoyl-L-alanyl-gamma-D-glutamyl-meso-2,6-diaminoheptanedioate + ATP → ADP + UDP-N-acetylmuramoyl-L-alanyl-D-glutamyl-6-carboxy-L-lysyl-D-alanyl- D-alanine + phosphate  (cytoplasm)
   Genes: peg.118
   MetaNetX MNXR148841

Genes: peg.117, peg.118